Pathway: Polyketide sugar unit biosynthesis - Streptococcus thermophilus CNRZ1066
KEGG pathway stc00523
Organism: Streptococcus thermophilus CNRZ1066 (Prokaryotes > Bacteria > Bacilli > Streptococcus)
Derived from the reference map by orthology, which does not show that the pathway is active here.
Class: Metabolism > Metabolism of terpenoids and polyketides

[dTDP-L-Rha biosynthesis, Glc-1P => dTDP-L-Rha (module M00793, complete in this genome)]
Step 1: D-Glucose 1-phosphate => dTDP-glucose. dTTP + D-Glucose 1-phosphate <=> Diphosphate + dTDP-glucose (R02328, EC 2.7.7.24). Catalysed by glucose-1-phosphate thymidylyltransferase: rmlA (str1244).
Step 2: dTDP-glucose => dTDP-4-oxo-6-deoxy-D-glucose. dTDP-glucose <=> dTDP-4-oxo-6-deoxy-D-glucose + H2O (R06513, EC 4.2.1.46). Catalysed by dTDP-glucose 4,6-dehydratase: rmlB (str1242).
Step 3: dTDP-4-oxo-6-deoxy-D-glucose <=> dTDP-4-dehydro-beta-L-rhamnose (R06514, EC 5.1.3.13). Catalysed by dTDP-4-dehydrorhamnose 3,5-epimerase: rmlC (str1243).
Step 4: dTDP-4-dehydro-beta-L-rhamnose => dTDP-L-rhamnose. dTDP-L-rhamnose + NADP+ <=> dTDP-4-dehydro-beta-L-rhamnose + NADPH + H+ (R02777, EC 1.1.1.133). Catalysed by dTDP-4-dehydrorhamnose reductase: rmlD (str1483).

[Modules complete in this genome]
- dTDP-L-Rha biosynthesis, Glc-1P => dTDP-L-Rha (M00793)
